Purine metabolism in Corynebacterium urealyticum DSM 7109
Subsystem of KBase model GCF_000069945.1, a genome-scale metabolic model of Corynebacterium urealyticum DSM 7109. It holds 48 reactions and 40 genes.
The model file names no subsystems; reactions are grouped by the subsystem or pathway that their identifiers have in BiGG, VMH, KEGG or MetaCyc, so a group may be only a fragment of its pathway.

1. ATP:AMP phosphotransferase, EC 2.7.4.3
   ATP + AMP + H+ <=> 2 ADP  (cytosol)
   Genes: CU_RS01790

2. 1-(5-Phospho-D-ribosyl)-5-amino-4-imidazolecarboxylate carboxy-lyase, EC 4.1.1.21
   H+ + 5'-Phosphoribosyl-4-carboxy-5-aminoimidazole => CO2 + AIR  (cytosol)
   Genes: (CU_RS02270 and CU_RS02275) or CU_RS02270 or CU_RS02275

3. 2-(Formamido)-N1-(5-phosphoribosyl)acetamidine cyclo-ligase (ADP-forming), EC 6.3.3.1
   ATP + 5'-Phosphoribosylformylglycinamidine <=> ADP + Phosphate + H+ + AIR  (cytosol)
   Genes: CU_RS08130

4. 2'-Deoxyguanosine 5'-triphosphate:oxydized-thioredoxin 2'-oxidoreductase, EC 1.17.4.2
   GTP + trdrd => H2O + dGTP + trdox  (cytosol)
   Genes: CU_RS01540

5. ATP:dGDP phosphotransferase, EC 2.7.4.6
   ATP + dGDP <=> ADP + dGTP  (cytosol)
   Genes: CU_RS06905

6. rxn04457
   5-Hydroxy-2-oxo-4-ureido-2,5-dihydro-1H-imidazole-5-carboxylate => CO2 + (R)-Allantoin  (cytosol)

7. Adenosine ribohydrolase, EC 3.2.2.1, 3.2.2.7, 3.2.2.8
   H2O + Adenosine <=> D-Ribose + Adenine  (cytosol)
   Genes: CU_RS08865 and CU_RS10010

8. Xanthosine ribohydrolase, EC 3.2.2.1, 3.2.2.8
   H2O + Xanthosine <=> D-Ribose + XAN  (cytosol)
   Genes: CU_RS08865 and CU_RS10010

9. Inosine ribohydrolase, EC 3.2.2.1, 3.2.2.2, 3.2.2.8
   H2O + Inosine <=> D-Ribose + HYXN  (cytosol)
   Genes: CU_RS08865 and CU_RS10010

10. Guanosine ribohydrolase, EC 3.2.2.1, 3.2.2.8
   H2O + Guanosine <=> D-Ribose + Guanine  (cytosol)
   Genes: CU_RS08865 and CU_RS10010

11. guanosine:phosphate alpha-D-ribosyltransferase, EC 2.4.2.1, 2.4.2.15
   Phosphate + Guanosine <=> Guanine + Ribose 1-phosphate  (cytosol)
   Genes: CU_RS02205

12. GMP:diphosphate 5-phospho-alpha-D-ribosyltransferase, EC 2.4.2.22, 2.4.2.7, 2.4.2.8
   PRPP + Guanine => PPi + H+ + GMP  (cytosol)
   Genes: CU_RS08540

13. ATP:GMP phosphotransferase, EC 2.7.4.8
   ATP + H+ + GMP <=> ADP + GDP  (cytosol)
   Genes: CU_RS04905

14. Deoxyguanosine:orthophosphate ribosyltransferase, EC 2.4.2.1, 2.4.2.4
   Phosphate + Deoxyguanosine <=> Guanine + deoxyribose-1-phosphate  (cytosol)
   Genes: CU_RS02205

15. Deoxyadenosine:orthophosphate ribosyltransferase, EC 2.4.2.1
   Phosphate + Deoxyadenosine <=> Adenine + deoxyribose-1-phosphate  (cytosol)
   Genes: CU_RS02205

16. AMP:diphosphate phospho-D-ribosyltransferase, EC 2.4.2.7, 2.4.2.8
   PRPP + Adenine => PPi + AMP + H+  (cytosol)
   Genes: CU_RS04755

17. Adenosine:phosphate alpha-D-ribosyltransferase, EC 2.4.2.1
   Phosphate + Adenosine <=> Adenine + Ribose 1-phosphate  (cytosol)
   Genes: CU_RS02205

18. inosine:phosphate alpha-D-ribosyltransferase, EC 2.4.2.1, 2.4.2.15
   Phosphate + Inosine <=> HYXN + Ribose 1-phosphate  (cytosol)
   Genes: CU_RS02205

19. IMP:diphosphate phospho-D-ribosyltransferase, EC 2.4.2.8
   PRPP + HYXN => PPi + H+ + IMP  (cytosol)
   Genes: CU_RS08540

20. IMP:L-aspartate ligase (GDP-forming), EC 6.3.4.4
   GTP + L-Aspartate + IMP => Phosphate + GDP + 2 H+ + Adenylosuccinate  (cytosol)
   Genes: CU_RS08925

21. N6-(1,2-dicarboxyethyl)AMP AMP-lyase (fumarate-forming), EC 4.3.2.2
   Adenylosuccinate <=> AMP + Fumarate  (cytosol)
   Genes: CU_RS08200

22. 1-(5'-Phosphoribosyl)-5-amino-4-(N-succinocarboxamide)-imidazole AMP-lyase, EC 4.3.2.2
   SAICAR <=> H+ + Fumarate + AICAR  (cytosol)
   Genes: CU_RS08200

23. 10-Formyltetrahydrofolate:5'-phosphoribosyl-5-amino-4-imidazolecarboxamide formyltransferase, EC 2.1.2.3
   10-Formyltetrahydrofolate + AICAR <=> Tetrahydrofolate + FAICAR  (cytosol)
   Genes: CU_RS02655

24. 10-Formyltetrahydrofolate:5'-phosphoribosylglycinamide formyltransferase, EC 2.1.2.2
   10-Formyltetrahydrofolate + GAR <=> H+ + Tetrahydrofolate + N-Formyl-GAR  (cytosol)
   Genes: CU_RS02650

25. 5'-Phosphoribosylformylglycinamide:L-glutamine amido-ligase (ADP-forming), EC 6.3.5.3
   H2O + ATP + L-Glutamine + N-Formyl-GAR => ADP + Phosphate + L-Glutamate + H+ + 5'-Phosphoribosylformylglycinamidine  (cytosol)
   Genes: CU_RS08165 and CU_RS08170 and CU_RS08160

26. IMP 1,2-hydrolase (decyclizing), EC 2.1.2.3, 3.5.4.10
   H2O + IMP <=> FAICAR  (cytosol)
   Genes: CU_RS02655

27. IMP:NAD+ oxidoreductase, EC 1.1.1.205
   H2O + NAD + IMP <=> NADH + H+ + XMP  (cytosol)
   Genes: CU_RS01985

28. Xanthosine-5'-phosphate:L-glutamine amido-ligase (AMP-forming), EC 6.3.5.2
   H2O + ATP + L-Glutamine + XMP => PPi + AMP + L-Glutamate + 3 H+ + GMP  (cytosol)

29. Deoxyinosine:orthophosphate ribosyltransferase, EC 2.4.2.1, 2.4.2.4
   Phosphate + Deoxyinosine <=> HYXN + deoxyribose-1-phosphate  (cytosol)
   Genes: CU_RS02205

30. Xanthosine:orthophosphate ribosyltransferase, EC 2.4.2.-, 2.4.2.1
   Phosphate + Xanthosine <=> XAN + Ribose 1-phosphate  (cytosol)
   Genes: CU_RS02205

31. XMP:pyrophosphate phosphoribosyltransferase, EC 2.4.2.22, 2.4.2.8
   PRPP + XAN => PPi + H+ + XMP  (cytosol)
   Genes: CU_RS08540

32. 5-phosphoribosylamine:diphosphate phospho-alpha-D-ribosyltransferase (glutamate-amidating), EC 2.4.2.14
   H2O + L-Glutamine + PRPP => PPi + L-Glutamate + H+ + 5-Phosphoribosylamine  (cytosol)
   Genes: CU_RS08135

33. 5-Phospho-D-ribosylamine:glycine ligase (ADP-forming), EC 6.3.4.13
   ATP + Glycine + 5-Phosphoribosylamine => ADP + Phosphate + H+ + GAR  (cytosol)
   Genes: CU_RS08210

34. ATP:GDP phosphotransferase, EC 2.7.4.6
   ATP + GDP <=> ADP + GTP  (cytosol)
   Genes: CU_RS06905

35. ATP:(d)GMP phosphotransferase, EC 2.7.4.12, 2.7.4.8
   ATP + H+ + dGMP <=> ADP + dGDP  (cytosol)
   Genes: CU_RS04905

36. 1-(5-Phosphoribosyl)-5-amino-4-carboxyimidazole:L-aspartate ligase (ADP-forming), EC 6.3.2.6
   ATP + L-Aspartate + 5'-Phosphoribosyl-4-carboxy-5-aminoimidazole => ADP + Phosphate + H+ + SAICAR  (cytosol)
   Genes: CU_RS08185

37. ATP:IDP phosphotransferase, EC 2.7.4.6
   ATP + IDP <=> ADP + ITP  (cytosol)
   Genes: CU_RS06905

38. 2'-Deoxyadenosine 5'-diphosphate:oxidized-thioredoxin 2'-oxidoreductase, EC 1.17.4.1
   ADP + trdrd => H2O + dADP + trdox  (cytosol)
   Genes: CU_RS00665 and CU_RS07480 and CU_RS00670 and CU_RS07465 and CU_RS07475

39. ATP:dAMP phosphotransferase, EC 2.7.4.11, 2.7.4.3
   ATP + H+ + dAMP <=> ADP + dADP  (cytosol)
   Genes: CU_RS01790

40. ATP:dADP phosphotransferase, EC 2.7.4.6
   ATP + dADP <=> ADP + dATP  (cytosol)
   Genes: CU_RS06905

41. ATP:sulfate adenylyltransferase, EC 2.7.7.4
   ATP + Sulfate <=> PPi + APS  (cytosol)
   Genes: CU_RS08740 or CU_RS08735

42. ATP:GTP 3'-diphosphotransferase, EC 2.7.6.5
   ATP + GTP <=> AMP + 2 H+ + Guanosine 5'-triphosphate,3'-diphosphate  (cytosol)
   Genes: CU_RS04760

43. ATP diphosphate-lyase (cyclizing; 3',5'-cyclic-AMP-forming), EC 4.6.1.1
   ATP => PPi + H+ + cAMP  (cytosol)
   Genes: CU_RS09265 or CU_RS09265

44. Urea amidohydrolase, EC 3.5.1.5
   H2O + 2 H+ + Urea => CO2 + 2 NH3  (cytosol)
   Genes: (CU_RS08885 and CU_RS08880 and CU_RS08890) or (CU_RS08895 and CU_RS08905 and CU_RS08900 and CU_RS08910)

45. 2'-Deoxyguanosine 5'-diphosphate:oxidized-thioredoxin 2'-oxidoreductase, EC 1.17.4.1
   GDP + trdrd => H2O + dGDP + trdox  (cytosol)
   Genes: CU_RS00665 and CU_RS07480 and CU_RS00670 and CU_RS07465 and CU_RS07475

46. Deoxyadenosine aminohydrolase, EC 3.5.4.4
   H2O + H+ + Deoxyadenosine => NH3 + Deoxyinosine  (cytosol)
   Genes: CU_RS02160

47. Adenosine aminohydrolase, EC 3.5.4.4
   H2O + H+ + Adenosine => NH3 + Inosine  (cytosol)
   Genes: CU_RS02160

48. 2'-Deoxyadenosine 5'-triphosphate:oxydized-thioredoxin 2'-oxidoreductase, EC 1.17.4.2
   ATP + trdrd => H2O + dATP + trdox  (cytosol)
   Genes: CU_RS01540